Path2Models BMID000000142209: Glycerolipid metabolism
Organism: Shimwellia blattae (strain ATCC 29907 / DSM 4481 / JCM 1650 / NBRC 105725 / CDC 9005-74)
11 reactions and 12 genes.
The model assigns no subsystems; reactions are grouped by the KEGG pathway of their KEGG reaction, so a group may be only a fragment of its pathway. Arrows are two-way because the pipeline did not curate directions.

- H(+) + 3-phospho-D-glycerate + ADP <-> D-glycerate + ATP in the intracellular. ATP:(R)-glycerate 3-phosphotransferase (EC 2.7.1.31), encoded by EBL_c08380.
- H(+) + ADP + glycerone phosphate <-> ATP + glycerone in the intracellular. ATP:glycerone phosphotransferase (EC 2.7.1.29), encoded by EBL_c30260 or EBL_c30270 or EBL_c30290.
- H(+) + NADH(2-) + glycerone <-> NAD(+) + alditol in the intracellular. glycerol:NAD+ 2-oxidoreductase (EC 1.1.1.1, 1.1.1.14, 1.1.1.287, 1.1.1.6, 1.1.99.22), encoded by EBL_c30240.
- H(+) + sn-glycerol 3-phosphate(2-) + ADP <-> ATP + alditol in the intracellular. ATP:glycerol 3-phosphotransferase (EC 2.7.1.30), encoded by EBL_c38670.
- H(+) + glycerone + NADPH <-> NADP(+) + alditol in the intracellular. glycerol:NADP+ 2-oxidoreductase (glycerone-forming) (EC 1.1.1.-, 1.1.1.156), encoded by EBL_c30240.
- H2O + sn-glycerol 3-phosphate(2-) <-> alditol + phosphate in the intracellular. sn-glycerol-3-phosphate phosphohydrolase (EC 3.1.3.21), encoded by EBL_c38670.
- a 1,2-diacylglycerol-3-phosphate + CoA <-> 1-acyl-sn-glycerol 3-phosphate + acyl-CoA in the intracellular. acyl-CoA:1-acyl-sn-glycerol-3-phosphate 2-O-acyltransferase (EC 2.3.1.51), encoded by EBL_c05620.
- CoA + 1-acyl-sn-glycerol 3-phosphate <-> acyl-CoA + sn-glycerol 3-phosphate(2-) in the intracellular. acyl-CoA:sn-glycerol-3-phosphate 1-O-acyltransferase (EC 2.3.1.15), encoded by EBL_c05360 or EBL_c24100 or EBL_c36720.
- Diglucosyl-diacylglycerol + sn-glycerol 3-phosphate(2-) <-> Glycerophosphoglycoglycerolipid + 1,2-diacyl-sn-glycerol in the intracellular. Phosphatidylglycerol:membrane-derived-oligosaccharide-D-glucose glycerophosphotransferase (EC 2.7.8.20), encoded by EBL_c33920.
- H(+) + a 1,2-diacylglycerol-3-phosphate + ADP <-> ATP + 1,2-diacyl-sn-glycerol in the intracellular. ATP:1,2-diacylglycerol 3-phosphotransferase (EC 2.7.1.107), encoded by EBL_c36710.
- 1,2-diacyl-sn-glycerol + phosphate <-> a 1,2-diacylglycerol-3-phosphate + H2O in the intracellular. 1,2-diacyl-sn-glycerol 3-phosphate phosphohydrolase (EC 3.1.3.4, 3.1.3.81), encoded by EBL_c36710.